Naphthalene degradation in Limosilactobacillus coleohominis
Subsystem of Lactobacillus coleohominis 101-4-CHN (Tjmoutinho/Lactobacillus), a genome-scale metabolic model of Limosilactobacillus coleohominis. It holds 7 reactions and 6 genes.
The model file names no subsystems; reactions are grouped by the subsystem or pathway that their identifiers have in BiGG, VMH, KEGG or MetaCyc, so a group may be only a fragment of its pathway.

1. rxn04723, EC 1.2.1.-
   H2O + NAD + 3-Methylsalicylaldehyde ⇌ NADH + 2 H+ + 3-Methylsalicylate  (cytosol)
   Genes: 575594_._3_._peg_._1429

2. (2-naphthyl)methanol:NAD+ oxidoreductase, EC 1.1.1.1
   NAD + (2-Naphthyl)methanol ⇌ NADH + H+ + 2-Naphthaldehyde  (cytosol)
   Genes: 575594_._3_._peg_._1211 or 575594_._3_._peg_._1390 or 575594_._3_._peg_._1391 or 575594_._3_._peg_._761 or 575594_._3_._peg_._815

3. rxn04737, EC 1.2.1.-
   H2O + NAD + 2-Naphthaldehyde ⇌ NADH + 2 H+ + 2-Naphthoic acid  (cytosol)
   Genes: 575594_._3_._peg_._1429

4. salicylaldehyde:NAD+ oxidoreductase, EC 1.2.1.-, 1.2.1.65
   H2O + NAD + Salicylaldehyde ⇌ NADH + 2 H+ + SALC  (cytosol)
   Genes: 575594_._3_._peg_._1429

5. 1-hydroxymethylnaphthalene:NAD+ oxidoreductase, EC 1.1.1.1
   NAD + 1-Naphthalenemethanol ⇌ NADH + H+ + 1-Naphthaldehyde  (cytosol)
   Genes: 575594_._3_._peg_._1211 or 575594_._3_._peg_._1390 or 575594_._3_._peg_._1391 or 575594_._3_._peg_._761 or 575594_._3_._peg_._815

6. rxn04727, EC 1.2.1.-
   H2O + NAD + 1-Naphthaldehyde ⇌ NADH + 2 H+ + 1-Naphthoic acid  (cytosol)
   Genes: 575594_._3_._peg_._1429

7. rxn04744, EC 1.2.1.-
   H2O + NAD + 4-Hydroxymethylsalicylaldehyde ⇌ NADH + 2 H+ + 4-Hydroxymethylsalicylate  (cytosol)
   Genes: 575594_._3_._peg_._1429

Genes: 575594_._3_._peg_._1429, 575594_._3_._peg_._1211, 575594_._3_._peg_._1390, 575594_._3_._peg_._1391, 575594_._3_._peg_._761, 575594_._3_._peg_._815